PSTv1 (gregmedlock/psy_recon): Lysine biosynthesis
Organism: an organism or community that the file does not name
3 reactions and 3 genes.
The model file names no subsystems; reactions are grouped by the subsystem or pathway that their identifiers have in BiGG, VMH, KEGG or MetaCyc, so a group may be only a fragment of its pathway.

1. N-Succinyl-LL-2,6-diaminoheptanedioate amidohydrolase, EC 3.5.1.18
   N-Succinyl-L-2,6-diaminopimelate + H2O <-> Succinate + LL-2,6-Diaminopimelate  (cytosol)
   Genes: PSPTO_1523

2. LL-2,6-Diaminoheptanedioate 2-epimerase, EC 5.1.1.7
   LL-2,6-Diaminopimelate <-> meso-2,6-Diaminopimelate  (cytosol)
   Genes: PSPTO_0224

3. UDP-N-acetylmuramoyl-L-alanyl-D-glutamate:(L)-meso-2,6-diaminoheptanedioate gamma-ligase (ADP-forming), EC 6.3.2.13
   UDP-N-acetylmuramoyl-L-alanyl-D-glutamate + ATP + meso-2,6-Diaminopimelate -> UDP-N-acetylmuramoyl-L-alanyl-D-gamma-glutamyl-meso-2-6-diaminopimelate + ADP + Phosphate + H+  (cytosol)
   Genes: PSPTO_4413